A KEGG organism pathway
Organism: Hypericibacter adhaerens (Prokaryotes > Bacteria > Alphaproteobacteria > Hypericibacter)
Derived from the reference map by orthology, which does not show that the pathway is active here.

Reaction sequence 1:
(1) Pyruvate => (S)-2-Acetolactate. (S)-2-Acetolactate + CO2 <=> 2 Pyruvate (R00226, EC 2.2.1.6). Catalysed by acetolactate synthase I/II/III large subunit: FRZ61_09070, FRZ61_12170, FRZ61_18740, FRZ61_40730; acetolactate synthase I/III small subunit: ilvH (FRZ61_12180).
(2) (S)-2-Acetolactate <=> 3-Hydroxy-3-methyl-2-oxobutanoic acid (R05071, EC 1.1.1.86). Catalysed by ketol-acid reductoisomerase: ilvC (FRZ61_12190).
(3) 3-Hydroxy-3-methyl-2-oxobutanoic acid => (R)-2,3-Dihydroxy-3-methylbutanoate. (R)-2,3-Dihydroxy-3-methylbutanoate + NADP+ <=> 3-Hydroxy-3-methyl-2-oxobutanoic acid + NADPH + H+ (R04440, EC 1.1.1.86). Catalysed by ketol-acid reductoisomerase: ilvC.
- Alternative to steps 2-3: (S)-2-Acetolactate => (R)-2,3-Dihydroxy-3-methylbutanoate. (R)-2,3-Dihydroxy-3-methylbutanoate + NADP+ <=> (S)-2-Acetolactate + NADPH + H+ (R04439, EC 1.1.1.86). Catalysed by ketol-acid reductoisomerase: ilvC.
(4) (R)-2,3-Dihydroxy-3-methylbutanoate => 3-Methyl-2-oxobutanoic acid. (R)-2,3-Dihydroxy-3-methylbutanoate <=> 3-Methyl-2-oxobutanoic acid + H2O (R04441, EC 4.2.1.9). Catalysed by dihydroxy-acid dehydratase: ilvD (FRZ61_20300), ilvD1 (FRZ61_39550).
(5) 3-Methyl-2-oxobutanoic acid <=> L-Valine. L-Valine + 2-Oxoglutarate <=> 3-Methyl-2-oxobutanoic acid + L-Glutamate (R01214, EC 2.6.1.42). Catalysed by branched-chain amino acid aminotransferase: FRZ61_09650, FRZ61_28230, FRZ61_40370, FRZ61_42890.
(6) New starting compound: 2-Oxobutanoate => (S)-2-Aceto-2-hydroxybutanoate. Pyruvate + 2-Oxobutanoate <=> (S)-2-Aceto-2-hydroxybutanoate + CO2 (R08648, EC 2.2.1.6). Catalysed by acetolactate synthase I/II/III large subunit: FRZ61_09070, FRZ61_12170, FRZ61_18740, FRZ61_40730; acetolactate synthase I/III small subunit: ilvH.
(7) (S)-2-Aceto-2-hydroxybutanoate <=> (R)-3-Hydroxy-3-methyl-2-oxopentanoate (R05069, EC 1.1.1.86). Catalysed by ketol-acid reductoisomerase: ilvC.
(8) (R)-3-Hydroxy-3-methyl-2-oxopentanoate => (R)-2,3-Dihydroxy-3-methylpentanoate. (R)-2,3-Dihydroxy-3-methylpentanoate + NADP+ <=> (R)-3-Hydroxy-3-methyl-2-oxopentanoate + NADPH + H+ (R05068, EC 1.1.1.86). Catalysed by ketol-acid reductoisomerase: ilvC.
(9) (R)-2,3-Dihydroxy-3-methylpentanoate => (S)-3-Methyl-2-oxopentanoic acid. (R)-2,3-Dihydroxy-3-methylpentanoate <=> (S)-3-Methyl-2-oxopentanoic acid + H2O (R05070, EC 4.2.1.9). Catalysed by dihydroxy-acid dehydratase: ilvD, ilvD1.
(10) (S)-3-Methyl-2-oxopentanoic acid <=> L-Isoleucine. L-Isoleucine + 2-Oxoglutarate <=> (S)-3-Methyl-2-oxopentanoic acid + L-Glutamate (R02199, EC 2.6.1.42). Catalysed by branched-chain amino acid aminotransferase: FRZ61_09650, FRZ61_28230, FRZ61_40370, FRZ61_42890.

Reaction sequence 2:
(1) L-Aspartate => 4-Phospho-L-aspartate. ATP + L-Aspartate <=> ADP + 4-Phospho-L-aspartate (R00480, EC 2.7.2.4). Catalysed by aspartate kinase: FRZ61_42270.
(2) 4-Phospho-L-aspartate => L-Aspartate 4-semialdehyde. L-Aspartate 4-semialdehyde + Orthophosphate + NADP+ <=> 4-Phospho-L-aspartate + NADPH + H+ (R02291, EC 1.2.1.11). Catalysed by aspartate-semialdehyde dehydrogenase: asd (FRZ61_47270).
(3) L-Aspartate 4-semialdehyde => (2S,4S)-4-Hydroxy-2,3,4,5-tetrahydrodipicolinate. L-Aspartate 4-semialdehyde + Pyruvate <=> (2S,4S)-4-Hydroxy-2,3,4,5-tetrahydrodipicolinate + H2O (R10147, EC 4.3.3.7). Catalysed by 4-hydroxy-tetrahydrodipicolinate synthase: FRZ61_10950, FRZ61_25720, dapA (FRZ61_25790), dapA (FRZ61_27090).
(4) (2S,4S)-4-Hydroxy-2,3,4,5-tetrahydrodipicolinate => 2,3,4,5-Tetrahydrodipicolinate. 2,3,4,5-Tetrahydrodipicolinate + NAD+ + H2O <=> (2S,4S)-4-Hydroxy-2,3,4,5-tetrahydrodipicolinate + NADH + H+ (R04198, EC 1.17.1.8). Catalysed by 4-hydroxy-tetrahydrodipicolinate reductase: dapB (FRZ61_49630). Alternatively: 2,3,4,5-Tetrahydrodipicolinate + NADP+ + H2O <=> (2S,4S)-4-Hydroxy-2,3,4,5-tetrahydrodipicolinate + NADPH + H+ (R04199, EC 1.17.1.8). Catalysed by 4-hydroxy-tetrahydrodipicolinate reductase: dapB.
(5) 2,3,4,5-Tetrahydrodipicolinate => N-Succinyl-2-L-amino-6-oxoheptanedioate. Succinyl-CoA + 2,3,4,5-Tetrahydrodipicolinate + H2O <=> CoA + N-Succinyl-2-L-amino-6-oxoheptanedioate (R04365, EC 2.3.1.117). Catalysed by 2,3,4,5-tetrahydropyridine-2,6-dicarboxylate N-succinyltransferase: dapD (FRZ61_05110).
(6) N-Succinyl-2-L-amino-6-oxoheptanedioate => N-Succinyl-LL-2,6-diaminoheptanedioate. N-Succinyl-LL-2,6-diaminoheptanedioate + 2-Oxoglutarate <=> N-Succinyl-2-L-amino-6-oxoheptanedioate + L-Glutamate (R04475, EC 2.6.1.17). Catalysed by acetylornithine/N-succinyldiaminopimelate aminotransferase: argD (FRZ61_06090).
(7) N-Succinyl-LL-2,6-diaminoheptanedioate => LL-2,6-Diaminoheptanedioate. N-Succinyl-LL-2,6-diaminoheptanedioate + H2O <=> Succinate + LL-2,6-Diaminoheptanedioate (R02734, EC 3.5.1.18). Catalysed by succinyl-diaminopimelate desuccinylase: dapE (FRZ61_05100), FRZ61_36360, FRZ61_45820, FRZ61_48460.
(8) LL-2,6-Diaminoheptanedioate <=> meso-2,6-Diaminoheptanedioate (R02735, EC 5.1.1.7). Catalysed by diaminopimelate epimerase: dapF (FRZ61_27650), dapF (FRZ61_47570).
(9) meso-2,6-Diaminoheptanedioate => L-Lysine. meso-2,6-Diaminoheptanedioate <=> L-Lysine + CO2 (R00451, EC 4.1.1.20). Catalysed by diaminopimelate decarboxylase: lysA (FRZ61_44350).

Reaction sequence 3 (genes listed for only part of it):
(1) L-Aspartate => 4-Phospho-L-aspartate. Reaction R00480 (FRZ61_42270), as in step 1 of reaction sequence 2.
(2) 4-Phospho-L-aspartate => L-Aspartate 4-semialdehyde. Reaction R02291 (asd), as in step 2 of reaction sequence 2.
(3) L-Aspartate 4-semialdehyde => L-Homoserine. L-Homoserine + NAD+ <=> L-Aspartate 4-semialdehyde + NADH + H+ (R01773, EC 1.1.1.3). Catalysed by homoserine dehydrogenase: FRZ61_25560. Alternatively: L-Homoserine + NADP+ <=> L-Aspartate 4-semialdehyde + NADPH + H+ (R01775, EC 1.1.1.3). Catalysed by homoserine dehydrogenase: FRZ61_25560.
(4) L-Homoserine => O-Succinyl-L-homoserine. Succinyl-CoA + L-Homoserine <=> CoA + O-Succinyl-L-homoserine (R01777, EC 2.3.1.46). Catalysed by homoserine O-acetyltransferase/O-succinyltransferase: FRZ61_39300, metX (FRZ61_44550); homoserine O-succinyltransferase/O-acetyltransferase: metA (FRZ61_16900), metA (FRZ61_42910).
(5) O-Succinyl-L-homoserine => L-Cystathionine. O-Succinyl-L-homoserine + L-Cysteine <=> L-Cystathionine + Succinate (R03260, EC 2.5.1.48). Catalysed by cystathionine gamma-synthase: FRZ61_30160.
(6) From the product of step 3: L-Homoserine => O-Phospho-L-homoserine. ATP + L-Homoserine <=> ADP + O-Phospho-L-homoserine (R01771, EC 2.7.1.39). Catalysed by homoserine kinase type II: thrB (FRZ61_07890).
(7) O-Phospho-L-homoserine => L-Cystathionine. Reaction R13363. No gene is listed for this step.
(8) L-Cystathionine => L-Homocysteine. L-Cystathionine + H2O <=> L-Homocysteine + Ammonia + Pyruvate (R01286, EC 4.4.1.13). Catalysed by cysteine-S-conjugate beta-lyase: FRZ61_23930.
(9) L-Homocysteine => L-Methionine. 5-Methyltetrahydrofolate + L-Homocysteine <=> Tetrahydrofolate + L-Methionine (R00946, EC 2.1.1.13). Catalysed by 5-methyltetrahydrofolate--homocysteine methyltransferase: FRZ61_15900, FRZ61_46420.

Reaction sequence 4:
(1) 5-Phospho-alpha-D-ribose 1-diphosphate => 1-(5-Phospho-D-ribosyl)-ATP. 1-(5-Phospho-D-ribosyl)-ATP + Diphosphate <=> ATP + 5-Phospho-alpha-D-ribose 1-diphosphate (R01071, EC 2.4.2.17). Catalysed by ATP phosphoribosyltransferase: hisG (FRZ61_36930); ATP phosphoribosyltransferase regulatory subunit: hisZ (FRZ61_39170).
(2) 1-(5-Phospho-D-ribosyl)-ATP => Phosphoribosyl-AMP. 1-(5-Phospho-D-ribosyl)-ATP + H2O <=> Phosphoribosyl-AMP + Diphosphate (R04035, EC 3.6.1.31). Catalysed by phosphoribosyl-ATP pyrophosphohydrolase: hisE (FRZ61_50060).
(3) Phosphoribosyl-AMP => 5-(5-Phospho-D-ribosylaminoformimino)-1-(5-phosphoribosyl)-imidazole-4-carboxamide. Phosphoribosyl-AMP + H2O <=> 5-(5-Phospho-D-ribosylaminoformimino)-1-(5-phosphoribosyl)-imidazole-4-carboxamide (R04037, EC 3.5.4.19). Catalysed by phosphoribosyl-AMP cyclohydrolase: hisI (FRZ61_23940).
(4) 5-(5-Phospho-D-ribosylaminoformimino)-1-(5-phosphoribosyl)-imidazole-4-carboxamide <=> N-(5'-Phospho-D-1'-ribulosylformimino)-5-amino-1-(5''-phospho-D-ribosyl)-4-imidazolecarboxamide (R04640, EC 5.3.1.16). Catalysed by phosphoribosylformimino-5-aminoimidazole carboxamide ribotide isomerase: hisA (FRZ61_04880), hisA (FRZ61_50130).
(5) N-(5'-Phospho-D-1'-ribulosylformimino)-5-amino-1-(5''-phospho-D-ribosyl)-4-imidazolecarboxamide => D-erythro-1-(Imidazol-4-yl)glycerol 3-phosphate. N-(5'-Phospho-D-1'-ribulosylformimino)-5-amino-1-(5''-phospho-D-ribosyl)-4-imidazolecarboxamide + L-Glutamine <=> D-erythro-1-(Imidazol-4-yl)glycerol 3-phosphate + 1-(5'-Phosphoribosyl)-5-amino-4-imidazolecarboxamide + L-Glutamate (R04558, EC 4.3.2.10). Catalysed by imidazole glycerol-phosphate synthase subunit HisF: hisF (FRZ61_50120); imidazole glycerol-phosphate synthase subunit HisH: hisH (FRZ61_50150).
(6) D-erythro-1-(Imidazol-4-yl)glycerol 3-phosphate => 3-(Imidazol-4-yl)-2-oxopropyl phosphate. D-erythro-1-(Imidazol-4-yl)glycerol 3-phosphate <=> 3-(Imidazol-4-yl)-2-oxopropyl phosphate + H2O (R03457, EC 4.2.1.19). Catalysed by imidazoleglycerol-phosphate dehydratase: hisB (FRZ61_50160).
(7) 3-(Imidazol-4-yl)-2-oxopropyl phosphate => L-Histidinol phosphate. L-Histidinol phosphate + 2-Oxoglutarate <=> 3-(Imidazol-4-yl)-2-oxopropyl phosphate + L-Glutamate (R03243, EC 2.6.1.9). Catalysed by histidinol-phosphate aminotransferase: hisC (FRZ61_44530).
(8) L-Histidinol phosphate => L-Histidinol. L-Histidinol phosphate + H2O <=> L-Histidinol + Orthophosphate (R03013, EC 3.1.3.15). Catalysed by histidinol-phosphatase: FRZ61_04660, FRZ61_31510.
(9) L-Histidinol => L-Histidinal. L-Histidinol + NAD+ <=> L-Histidinal + NADH + H+ (R03012, EC 1.1.1.23). Catalysed by histidinol dehydrogenase: hisD (FRZ61_36920).
(10) L-Histidinal => L-Histidine. L-Histidinal + H2O + NAD+ <=> L-Histidine + NADH + H+ (R01163, EC 1.1.1.23). Catalysed by histidinol dehydrogenase: hisD.

Reaction sequence 5:
(1) Phosphoenolpyruvate + D-Erythrose 4-phosphate => 2-Dehydro-3-deoxy-D-arabino-heptonate 7-phosphate. Phosphoenolpyruvate + D-Erythrose 4-phosphate + H2O <=> 2-Dehydro-3-deoxy-D-arabino-heptonate 7-phosphate + Orthophosphate (R01826, EC 2.5.1.54). Catalysed by 3-deoxy-7-phosphoheptulonate synthase: aroG (FRZ61_12100), FRZ61_36440.
(2) 2-Dehydro-3-deoxy-D-arabino-heptonate 7-phosphate => 3-Dehydroquinate. 2-Dehydro-3-deoxy-D-arabino-heptonate 7-phosphate <=> 3-Dehydroquinate + Orthophosphate (R03083, EC 4.2.3.4). Catalysed by 3-dehydroquinate synthase: aroB (FRZ61_42650).
(3) 3-Dehydroquinate => 3-Dehydroshikimate. 3-Dehydroquinate <=> 3-Dehydroshikimate + H2O (R03084, EC 4.2.1.10). Catalysed by 3-dehydroquinate dehydratase II: aroQ (FRZ61_14320).
(4) 3-Dehydroshikimate => Shikimate. Shikimate + NADP+ <=> 3-Dehydroshikimate + NADPH + H+ (R02413, EC 1.1.1.25). Catalysed by shikimate dehydrogenase: aroE (FRZ61_50420).
(5) Shikimate => Shikimate 3-phosphate. ATP + Shikimate <=> ADP + Shikimate 3-phosphate (R02412, EC 2.7.1.71). Catalysed by shikimate kinase: FRZ61_42640.
(6) Shikimate 3-phosphate => 5-O-(1-Carboxyvinyl)-3-phosphoshikimate. Phosphoenolpyruvate + Shikimate 3-phosphate <=> Orthophosphate + 5-O-(1-Carboxyvinyl)-3-phosphoshikimate (R03460, EC 2.5.1.19). Catalysed by 3-phosphoshikimate 1-carboxyvinyltransferase: aroA (FRZ61_02090).
(7) 5-O-(1-Carboxyvinyl)-3-phosphoshikimate => Chorismate. 5-O-(1-Carboxyvinyl)-3-phosphoshikimate <=> Chorismate + Orthophosphate (R01714, EC 4.2.3.5). Catalysed by chorismate synthase: aroC (FRZ61_37740).

Reaction sequence 6:
(1) Chorismate => Anthranilate. Chorismate + Ammonia <=> Anthranilate + Pyruvate + H2O (R00985, EC 4.1.3.27). Catalysed by anthranilate synthase component I: FRZ61_22350; anthranilate synthase component II: FRZ61_22380. Alternatively: Chorismate + L-Glutamine <=> Anthranilate + Pyruvate + L-Glutamate (R00986, EC 4.1.3.27). Catalysed by anthranilate synthase component I: FRZ61_22350; anthranilate synthase component II: FRZ61_22380.
(2) Anthranilate => N-(5-Phospho-D-ribosyl)anthranilate. N-(5-Phospho-D-ribosyl)anthranilate + Diphosphate <=> Anthranilate + 5-Phospho-alpha-D-ribose 1-diphosphate (R01073, EC 2.4.2.18). Catalysed by anthranilate phosphoribosyltransferase: trpD (FRZ61_22390).
(3) N-(5-Phospho-D-ribosyl)anthranilate <=> 1-(2-Carboxyphenylamino)-1-deoxy-D-ribulose 5-phosphate (R03509, EC 5.3.1.24). Catalysed by phosphoribosylanthranilate isomerase: trpF (FRZ61_02020).
(4) 1-(2-Carboxyphenylamino)-1-deoxy-D-ribulose 5-phosphate => Indoleglycerol phosphate. 1-(2-Carboxyphenylamino)-1-deoxy-D-ribulose 5-phosphate <=> Indoleglycerol phosphate + CO2 + H2O (R03508, EC 4.1.1.48). Catalysed by indole-3-glycerol phosphate synthase: trpC (FRZ61_22400).
(5) Indoleglycerol phosphate => L-Tryptophan. L-Serine + Indoleglycerol phosphate <=> L-Tryptophan + D-Glyceraldehyde 3-phosphate + H2O (R02722, EC 4.2.1.20). Catalysed by tryptophan synthase alpha chain: trpA (FRZ61_01990); tryptophan synthase beta chain: trpB (FRZ61_02000).

Reaction sequence 7:
(1) L-Glutamate => N-Acetyl-L-glutamate. Acetyl-CoA + L-Glutamate <=> CoA + N-Acetyl-L-glutamate (R00259, EC 2.3.1.1). Catalysed by glutamate N-acetyltransferase / amino-acid N-acetyltransferase: argJ (FRZ61_42440).
(2) N-Acetyl-L-glutamate => N-Acetyl-L-glutamate 5-phosphate. ATP + N-Acetyl-L-glutamate <=> ADP + N-Acetyl-L-glutamate 5-phosphate (R02649, EC 2.7.2.8). Catalysed by acetylglutamate kinase: argB (FRZ61_05150).
(3) N-Acetyl-L-glutamate 5-phosphate => N-Acetyl-L-glutamate 5-semialdehyde. N-Acetyl-L-glutamate 5-semialdehyde + Orthophosphate + NADP+ <=> N-Acetyl-L-glutamate 5-phosphate + NADPH + H+ (R03443, EC 1.2.1.38). Catalysed by N-acetyl-gamma-glutamyl-phosphate reductase: argC (FRZ61_25640).
(4) N-Acetyl-L-glutamate 5-semialdehyde => N-Acetylornithine. N-Acetylornithine + 2-Oxoglutarate <=> N-Acetyl-L-glutamate 5-semialdehyde + L-Glutamate (R02283, EC 2.6.1.11). Catalysed by acetylornithine/N-succinyldiaminopimelate aminotransferase: argD.
(5) N-Acetylornithine => L-Ornithine. N-Acetylornithine + H2O <=> Acetate + L-Ornithine (R00669, EC 3.5.1.16). Catalysed by acetylornithine deacetylase: FRZ61_35450, FRZ61_36300, argE (FRZ61_48530). Alternatively: N-Acetylornithine + L-Glutamate <=> L-Ornithine + N-Acetyl-L-glutamate (R02282, EC 2.3.1.35). Catalysed by glutamate N-acetyltransferase / amino-acid N-acetyltransferase: argJ.

Reaction sequence 8:
(1) Glycerone phosphate <=> D-Glyceraldehyde 3-phosphate. D-Glyceraldehyde 3-phosphate <=> Glycerone phosphate (R01015, EC 5.3.1.1). Catalysed by triosephosphate isomerase (TIM): tpiA (FRZ61_22330).
(2) D-Glyceraldehyde 3-phosphate <=> 3-Phospho-D-glyceroyl phosphate. D-Glyceraldehyde 3-phosphate + Orthophosphate + NAD+ <=> 3-Phospho-D-glyceroyl phosphate + NADH + H+ (R01061, EC 1.2.1.12). Catalysed by glyceraldehyde 3-phosphate dehydrogenase (phosphorylating): gapB (FRZ61_39520).
(3) 3-Phospho-D-glyceroyl phosphate <=> 3-Phospho-D-glycerate. ATP + 3-Phospho-D-glycerate <=> ADP + 3-Phospho-D-glyceroyl phosphate (R01512, EC 2.7.2.3). Catalysed by phosphoglycerate kinase: pgk (FRZ61_47700).
(4) 3-Phospho-D-glycerate <=> 2-Phospho-D-glycerate. 2-Phospho-D-glycerate <=> 3-Phospho-D-glycerate (R01518, EC 5.4.2.12). Catalysed by 2,3-bisphosphoglycerate-independent phosphoglycerate mutase: gpmI (FRZ61_46730).
(5) 2-Phospho-D-glycerate <=> Phosphoenolpyruvate. 2-Phospho-D-glycerate <=> Phosphoenolpyruvate + H2O (R00658, EC 4.2.1.11). Catalysed by enolase 1/2/3: eno (FRZ61_22260), eno (FRZ61_29540).
(6) Phosphoenolpyruvate => Pyruvate. ATP + Pyruvate <=> ADP + Phosphoenolpyruvate (R00200, EC 2.7.1.40). Catalysed by pyruvate kinase: FRZ61_40250.

Reaction sequence 9:
(1) D-Fructose 6-phosphate + D-Glyceraldehyde 3-phosphate <=> D-Erythrose 4-phosphate + D-Xylulose 5-phosphate (R01067, EC 2.2.1.1). Catalysed by transketolase: FRZ61_03750, FRZ61_03760, FRZ61_39510.
(2) D-Erythrose 4-phosphate + D-Fructose 6-phosphate <=> Sedoheptulose 7-phosphate + D-Glyceraldehyde 3-phosphate. Sedoheptulose 7-phosphate + D-Glyceraldehyde 3-phosphate <=> D-Erythrose 4-phosphate + D-Fructose 6-phosphate (R08575, EC 2.2.1.2). Catalysed by transaldolase: FRZ61_03640, tal (FRZ61_46950).
(3) Sedoheptulose 7-phosphate + D-Glyceraldehyde 3-phosphate <=> D-Ribose 5-phosphate + D-Xylulose 5-phosphate (R01641, EC 2.2.1.1). Catalysed by transketolase: FRZ61_03750, FRZ61_03760, FRZ61_39510.
(4) D-Xylulose 5-phosphate <=> D-Ribulose 5-phosphate. D-Ribulose 5-phosphate <=> D-Xylulose 5-phosphate (R01529, EC 5.1.3.1). Catalysed by ribulose-phosphate 3-epimerase: FRZ61_51510.
(5) D-Ribulose 5-phosphate <=> D-Ribose 5-phosphate. D-Ribose 5-phosphate <=> D-Ribulose 5-phosphate (R01056, EC 5.3.1.6). Catalysed by ribose 5-phosphate isomerase B: FRZ61_26540.

Reaction sequence 10:
(1) 3-Phospho-D-glycerate <=> 3-Phosphonooxypyruvate. 3-Phospho-D-glycerate + NAD+ <=> 3-Phosphonooxypyruvate + NADH + H+ (R01513, EC 1.1.1.95). Catalysed by D-3-phosphoglycerate dehydrogenase / 2-oxoglutarate reductase: FRZ61_29530, serA (FRZ61_50200).
(2) 3-Phosphonooxypyruvate <=> O-Phospho-L-serine. O-Phospho-L-serine + 2-Oxoglutarate <=> 3-Phosphonooxypyruvate + L-Glutamate (R04173, EC 2.6.1.52). Catalysed by phosphoserine aminotransferase: FRZ61_50210.
(3) O-Phospho-L-serine => L-Serine. O-Phospho-L-serine + H2O <=> L-Serine + Orthophosphate (R00582, EC 3.1.3.3). Catalysed by phosphoserine phosphatase: FRZ61_50220.

Reaction sequence 11:
(1) Oxaloacetate + Acetyl-CoA => Citrate. Citrate + CoA <=> Acetyl-CoA + H2O + Oxaloacetate (R00351, EC 2.3.3.1). Catalysed by citrate synthase: FRZ61_22560.
(2) Citrate => Isocitrate. Citrate <=> cis-Aconitate + H2O (R01325, EC 4.2.1.3). Catalysed by aconitate hydratase A / 2-methylisocitrate dehydratase: FRZ61_48800. Then: Isocitrate <=> cis-Aconitate + H2O (R01900, EC 4.2.1.3). Catalysed by aconitate hydratase A / 2-methylisocitrate dehydratase: FRZ61_48800. Alternatively: Citrate <=> Isocitrate (R01324, EC 4.2.1.3). Catalysed by aconitate hydratase A / 2-methylisocitrate dehydratase: FRZ61_48800.
(3) Isocitrate => 2-Oxoglutarate. Isocitrate + NADP+ <=> Oxalosuccinate + NADPH + H+ (R01899, EC 1.1.1.42). Catalysed by isocitrate dehydrogenase: FRZ61_34300. Then: Oxalosuccinate <=> 2-Oxoglutarate + CO2 (R00268, EC 1.1.1.42). Catalysed by isocitrate dehydrogenase: FRZ61_34300. Alternatively: Isocitrate + NADP+ <=> 2-Oxoglutarate + CO2 + NADPH + H+ (R00267, EC 1.1.1.42). Catalysed by isocitrate dehydrogenase: FRZ61_34300.

Reaction sequence 12:
(1) L-Glutamate => L-Glutamyl 5-phosphate. ATP + L-Glutamate <=> ADP + L-Glutamyl 5-phosphate (R00239, EC 2.7.2.11). Catalysed by glutamate 5-kinase: proB (FRZ61_46220).
(2) L-Glutamyl 5-phosphate => L-Glutamate 5-semialdehyde. L-Glutamate 5-semialdehyde + Orthophosphate + NADP+ <=> L-Glutamyl 5-phosphate + NADPH + H+ (R03313, EC 1.2.1.41). Catalysed by glutamate-5-semialdehyde dehydrogenase: proA (FRZ61_46230).
(3) L-Glutamate 5-semialdehyde => (S)-1-Pyrroline-5-carboxylate. L-Glutamate 5-semialdehyde <=> (S)-1-Pyrroline-5-carboxylate + H2O (R03314). Non-enzymatic.
(4) (S)-1-Pyrroline-5-carboxylate => L-Proline. L-Proline + NADP+ <=> (S)-1-Pyrroline-5-carboxylate + NADPH + H+ (R01251, EC 1.5.1.2). Catalysed by pyrroline-5-carboxylate reductase: proC (FRZ61_09570).

Reaction sequence 13:
(1) Carbamoyl phosphate + L-Ornithine => L-Citrulline. Carbamoyl phosphate + L-Ornithine <=> Orthophosphate + L-Citrulline (R01398, EC 2.1.3.3). Catalysed by ornithine carbamoyltransferase: argF (FRZ61_06100), arcB (FRZ61_28340).
(2) L-Citrulline + L-Aspartate => N-(L-Arginino)succinate. ATP + L-Citrulline + L-Aspartate <=> AMP + Diphosphate + N-(L-Arginino)succinate (R01954, EC 6.3.4.5). Catalysed by argininosuccinate synthase: argG (FRZ61_49010).
(3) N-(L-Arginino)succinate => L-Arginine + Fumarate. N-(L-Arginino)succinate <=> Fumarate + L-Arginine (R01086, EC 4.3.2.1). Catalysed by argininosuccinate lyase: argH (FRZ61_44330), argH (FRZ61_47960).

Reaction sequence 14:
(1) L-Serine => O-Acetyl-L-serine. L-Serine + Acetyl-CoA <=> O-Acetyl-L-serine + CoA (R00586, EC 2.3.1.30). Catalysed by serine O-acetyltransferase: FRZ61_14560, FRZ61_34830.
(2) O-Acetyl-L-serine + Hydrogen sulfide => L-Cysteine. O-Acetyl-L-serine + Hydrogen sulfide <=> L-Cysteine + Acetate (R00897, EC 2.5.1.47). Catalysed by cysteine synthase: cysK2 (FRZ61_23820), cysK (FRZ61_31410), FRZ61_52700.

Reaction sequence 15:
(1) L-Serine + L-Homocysteine => L-Cystathionine. L-Serine + L-Homocysteine <=> L-Cystathionine + H2O (R01290, EC 4.2.1.22). Catalysed by cystathionine beta-synthase: FRZ61_17380.
(2) L-Cystathionine => L-Cysteine. L-Cystathionine + H2O <=> L-Cysteine + Ammonia + 2-Oxobutanoate (R01001, EC 4.4.1.1). Catalysed by cystathionine gamma-lyase: FRZ61_17370.

Reaction sequence 16 (genes listed for only part of it):
(1) Pyruvate => (R)-2-Methylmalate. Reaction R07399. No gene is listed for this step.
(2) (R)-2-Methylmalate => 2-Methylmaleate. (R)-2-Methylmalate <=> 2-Methylmaleate + H2O (R03896, EC 4.2.1.35). Catalysed by 3-isopropylmalate/(R)-2-methylmalate dehydratase large subunit: leuC (FRZ61_47390); 3-isopropylmalate/(R)-2-methylmalate dehydratase small subunit: leuD (FRZ61_47330).
(3) 2-Methylmaleate => D-erythro-3-Methylmalate. 2-Methylmaleate + H2O <=> D-erythro-3-Methylmalate (R03898, EC 4.2.1.35). Catalysed by 3-isopropylmalate/(R)-2-methylmalate dehydratase large subunit: leuC; 3-isopropylmalate/(R)-2-methylmalate dehydratase small subunit: leuD.
(4) D-erythro-3-Methylmalate => 2-Oxobutanoate. 2-Oxobutanoate + CO2 + NADH + H+ <=> D-erythro-3-Methylmalate + NAD+ (R00994, EC 1.1.1.85). Catalysed by 3-isopropylmalate dehydrogenase: leuB (FRZ61_45670), leuB (FRZ61_47320).

Reaction sequence 17 (genes listed for only part of it):
(1) Chorismate <=> Prephenate (R01715, EC 5.4.99.5). Catalysed by chorismate mutase / prephenate dehydratase: FRZ61_44540.
(2) Prephenate => L-Arogenate. Reaction R01731. No gene is listed for this step.
(3) L-Arogenate => L-Tyrosine. L-Arogenate + NAD+ <=> L-Tyrosine + CO2 + NADH + H+ (R00732, EC 1.3.1.43). Catalysed by cyclohexadieny/prephenate dehydrogenase: FRZ61_44520.

Further reactions:
- N-Acetyl-L-citrulline => L-Citrulline. N-Acetyl-L-citrulline + H2O <=> Acetate + L-Citrulline (R09107, EC 3.5.1.16). Catalysed by acetylornithine deacetylase: FRZ61_35450, FRZ61_36300, argE.
- L-Threonine => 2-Oxobutanoate. L-Threonine <=> 2-Oxobutanoate + Ammonia (R00996, EC 4.3.1.19). Catalysed by threonine dehydratase: FRZ61_00470, FRZ61_17390, ilvA (FRZ61_27130).
- L-Methionine => S-Adenosyl-L-methionine. Orthophosphate + Diphosphate + S-Adenosyl-L-methionine <=> ATP + L-Methionine + H2O (R00177, EC 2.5.1.6). Catalysed by S-adenosylmethionine synthetase: metK2 (FRZ61_52480).
- S-Adenosyl-L-homocysteine => S-Ribosyl-L-homocysteine. S-Adenosyl-L-homocysteine + H2O <=> S-Ribosyl-L-homocysteine + Adenine (R00194, EC 3.2.2.9). Catalysed by adenosylhomocysteine nucleosidase: mtnN (FRZ61_15610), FRZ61_33560.
- L-Arginine => L-Ornithine + Urea. L-Arginine + H2O <=> L-Ornithine + Urea (R00551, EC 3.5.3.1). Catalysed by arginase: argI2 (FRZ61_47110).
- O-Phospho-L-homoserine => L-Threonine. O-Phospho-L-homoserine + H2O <=> L-Threonine + Orthophosphate (R01466, EC 4.2.3.1). Catalysed by threonine synthase: FRZ61_07820.
- D-Fructose 6-phosphate <=> D-Fructose 1,6-bisphosphate. ATP + D-Fructose 6-phosphate <=> ADP + D-Fructose 1,6-bisphosphate (R00756, EC 2.7.1.11). Catalysed by ATP-dependent phosphofructokinase / diphosphate-dependent phosphofructokinase: pfkA (FRZ61_39850).
- D-Fructose 1,6-bisphosphate <=> D-Glyceraldehyde 3-phosphate. D-Fructose 1,6-bisphosphate <=> Glycerone phosphate + D-Glyceraldehyde 3-phosphate (R01068, EC 4.1.2.13). Catalysed by fructose-bisphosphate aldolase, class I: FRZ61_39580; fructose-bisphosphate aldolase / 2-amino-3,7-dideoxy-D-threo-hept-6-ulosonate synthase: FRZ61_25400.
- Prephenate => Phenylpyruvate. Prephenate <=> Phenylpyruvate + H2O + CO2 (R01373, EC 4.2.1.51). Catalysed by prephenate dehydratase: FRZ61_04690; chorismate mutase / prephenate dehydratase: FRZ61_44540.
- Phenylpyruvate => L-Phenylalanine. L-Phenylalanine + 2-Oxoglutarate <=> Phenylpyruvate + L-Glutamate (R00694, EC 2.6.1.1, 2.6.1.9). Catalysed by aspartate aminotransferase: aatA (FRZ61_10050), FRZ61_48780; histidinol-phosphate aminotransferase: hisC.
- Prephenate => 3-(4-Hydroxyphenyl)pyruvate. Prephenate + NAD+ <=> 3-(4-Hydroxyphenyl)pyruvate + CO2 + NADH + H+ (R01728, EC 1.3.1.12). Catalysed by cyclohexadieny/prephenate dehydrogenase: FRZ61_44520.
- 3-(4-Hydroxyphenyl)pyruvate => L-Tyrosine. L-Tyrosine + 2-Oxoglutarate <=> 3-(4-Hydroxyphenyl)pyruvate + L-Glutamate (R00734, EC 2.6.1.1, 2.6.1.9). Catalysed by aspartate aminotransferase: aatA, FRZ61_48780; histidinol-phosphate aminotransferase: hisC.
- L-Arogenate => L-Phenylalanine. L-Arogenate <=> L-Phenylalanine + H2O + CO2 (R00691, EC 4.2.1.51). Catalysed by prephenate dehydratase: FRZ61_04690; chorismate mutase / prephenate dehydratase: FRZ61_44540.
- D-Ribose 5-phosphate => 5-Phospho-alpha-D-ribose 1-diphosphate. ATP + D-Ribose 5-phosphate <=> AMP + 5-Phospho-alpha-D-ribose 1-diphosphate (R01049, EC 2.7.6.1). Catalysed by ribose-phosphate pyrophosphokinase: prs (FRZ61_09480).
- 3-Methyl-2-oxobutanoic acid => alpha-Isopropylmalate. alpha-Isopropylmalate + CoA <=> Acetyl-CoA + 3-Methyl-2-oxobutanoic acid + H2O (R01213, EC 2.3.3.13). Catalysed by 2-isopropylmalate synthase: leuA (FRZ61_12230), leuA (FRZ61_29220), FRZ61_36250.
- alpha-Isopropylmalate => (2R,3S)-3-Isopropylmalate. (2R,3S)-3-Isopropylmalate <=> alpha-Isopropylmalate (R10170, EC 4.2.1.33). Catalysed by 3-isopropylmalate/(R)-2-methylmalate dehydratase large subunit: leuC; 3-isopropylmalate/(R)-2-methylmalate dehydratase small subunit: leuD.
- (2R,3S)-3-Isopropylmalate => 4-Methyl-2-oxopentanoate. (2R,3S)-3-Isopropylmalate + NAD+ <=> 4-Methyl-2-oxopentanoate + CO2 + NADH + H+ (R10052, EC 1.1.1.85). Catalysed by 3-isopropylmalate dehydrogenase: leuB.
- L-Aspartate <=> Oxaloacetate. L-Aspartate + 2-Oxoglutarate <=> Oxaloacetate + L-Glutamate (R00355, EC 2.6.1.1). Catalysed by aspartate aminotransferase: aatA, FRZ61_48780.
- L-Aspartate => L-Asparagine. ATP + L-Aspartate + L-Glutamine + H2O <=> AMP + Diphosphate + L-Asparagine + L-Glutamate (R00578, EC 6.3.5.4). Catalysed by asparagine synthase (glutamine-hydrolysing): FRZ61_03460, asnB (FRZ61_40220).
- L-Glutamate => L-Glutamine. ATP + L-Glutamate + Ammonia <=> ADP + Orthophosphate + L-Glutamine (R00253, EC 6.3.1.2). Catalysed by glutamine synthetase: FRZ61_13580, FRZ61_17130, spuI (FRZ61_19650), FRZ61_23150, FRZ61_26710, FRZ61_27310, FRZ61_28300, FRZ61_29580, FRZ61_34030.
- L-Glutamine => L-Glutamate. 2 L-Glutamate + NADP+ <=> L-Glutamine + 2-Oxoglutarate + NADPH + H+ (R00114, EC 1.4.1.13). Catalysed by glutamate synthase (NADPH) large chain: FRZ61_02280; glutamate synthase (NADPH) small chain: FRZ61_02260.
- L-Threonine <=> Glycine. L-Threonine <=> Glycine + Acetaldehyde (R00751, EC 4.1.2.48). Catalysed by threonine aldolase: FRZ61_39070.
- Glycine <=> L-Serine. 5,10-Methylenetetrahydrofolate + Glycine + H2O <=> Tetrahydrofolate + L-Serine (R00945, EC 2.1.2.1). Catalysed by glycine hydroxymethyltransferase: glyA2 (FRZ61_26530).
- L-Serine => Pyruvate. L-Serine <=> Pyruvate + Ammonia (R00220, EC 4.3.1.19). Catalysed by threonine dehydratase: FRZ61_00470, FRZ61_17390, ilvA.
- (S)-1-Pyrroline-5-carboxylate => L-Proline. L-Proline + NAD+ <=> (S)-1-Pyrroline-5-carboxylate + NADH + H+ (R01248, EC 1.5.1.2). Catalysed by pyrroline-5-carboxylate reductase: proC.
- O-Phospho-L-serine => L-Cysteine. O-Phospho-L-serine + Hydrogen sulfide <=> L-Cysteine + Orthophosphate (R07274, EC 2.5.1.47). Catalysed by cysteine synthase: cysK2, cysK, FRZ61_52700.
- L-Phenylalanine => L-Tyrosine. Tetrahydrobiopterin + L-Phenylalanine + Oxygen <=> Dihydrobiopterin + L-Tyrosine + H2O (R01795, EC 1.14.16.1). Catalysed by phenylalanine-4-hydroxylase: phhA (FRZ61_12840).
- L-Histidinol => L-Histidine. L-Histidinol + 2 NAD+ + H2O <=> L-Histidine + 2 NADH + 2 H+ (R01158, EC 1.1.1.23). Catalysed by histidinol dehydrogenase: hisD.
- L-Leucine <=> 4-Methyl-2-oxopentanoate. L-Leucine + 2-Oxoglutarate <=> 4-Methyl-2-oxopentanoate + L-Glutamate (R01090, EC 2.6.1.42). Catalysed by branched-chain amino acid aminotransferase: FRZ61_09650, FRZ61_28230, FRZ61_40370, FRZ61_42890.

The pathway described above: Biosynthesis of amino acids - Hypericibacter adhaerens
KEGG pathway hadh01230
Class: Pathway map

This map presents a modular architecture of the biosynthesis pathways of twenty amino acids, which may be viewed as consisting of the core part and its extensions. The core part is the KEGG module for conversion of three-carbon compounds from glyceraldehyde-3P to pyruvate, together with the pathways around serine and glycine. This KEGG module is the most conserved one in the KEGG MODULE database and is found in almost all the completely sequenced genomes. The extensions are the pathways containing the reaction modules RM001, RM033, RM032, and RM002 for biosynthesis of branched-chain amino acids (left) and basic amino acids (bottom), and the pathways for biosynthesis of histidine and aromatic amino acids (top right). It is interesting to note that the so-called essential amino acids that cannot be synthesized in human and other organisms generally appear in these extensions. Furthermore, the bottom extension of basic amino acids appears to be most divergent containing multiple pathways for lysine biosynthesis and multiple gene sets for arginine biosynthesis.

Modules complete in this genome:
- Valine/isoleucine biosynthesis, pyruvate => valine / 2-oxobutanoate => isoleucine (M00019)
- Serine biosynthesis, glycerate-3P => serine (M00020)
- Cysteine biosynthesis, serine => cysteine (M00021)
- Shikimate pathway, phosphoenolpyruvate + erythrose-4P => chorismate (M00022)
- Tryptophan biosynthesis, chorismate => tryptophan (M00023)
- Histidine biosynthesis, PRPP => histidine (M00026)
- Ornithine biosynthesis, glutamate => ornithine (M00028)
- Cysteine biosynthesis, homocysteine + serine => cysteine (M00338)
- Citrate cycle, first carbon oxidation, oxaloacetate => 2-oxoglutarate (M00010)
- Glycolysis, core module involving three-carbon compounds (M00002)
- PRPP biosynthesis, ribose-5P => PRPP (M00005)
- Pentose phosphate pathway, non-oxidative phase, fructose-6P => ribose-5P (M00007)
- Proline biosynthesis, glutamate => proline (M00015)
- Lysine biosynthesis, succinyl-DAP pathway, aspartate => lysine (M00016)
- Methionine biosynthesis, aspartate => homoserine => methionine (M00017)
- Threonine biosynthesis, aspartate => homoserine => threonine (M00018)
- Isoleucine biosynthesis, threonine => 2-oxobutanoate => isoleucine (M00570)
- Leucine biosynthesis, 2-oxoisovalerate => 2-oxoisocaproate (M00432)
- Arginine biosynthesis, ornithine => arginine (M00844)
